KBase model GCF_000590925.1: Peptidoglycan biosynthesis
Organism: Roseicyclus elongatus DSM 19469
7 reactions and 5 genes.
The model file names no subsystems; reactions are grouped by the subsystem or pathway that their identifiers have in BiGG, VMH, KEGG or MetaCyc, so a group may be only a fragment of its pathway.

1. Undecaprenyl-diphosphate phosphohydrolase (rxn03901_c0), EC 3.6.1.27
   H2O + Bactoprenyl diphosphate → Phosphate + 2 H+ + Undecaprenylphosphate  (cytosol)
   Genes: ROSELON_RS04800

2. UDPMurAc(oyl-L-Ala-D-gamma-Glu-L-Lys-D-Ala-D-Ala):undecaprenyl-phosphate phospho-N-acetylmuramoyl-pentapeptide-transferase (rxn03903_c0), EC 2.7.8.13
   Undecaprenylphosphate + UDPMurAc(oyl-L-Ala-D-gamma-Glu-L-Lys-D-Ala-D-Ala) ⇌ UMP + MurAc(oyl-L-Ala-D-gamma-Glu-L-Lys-D-Ala-D-Ala)-diphospho- undecaprenol  (cytosol)
   Genes: ROSELON_RS16035

3. UDP-N-acetylmuramoyl-L-alanyl-gamma-D-glutamyl-meso-2,6-diaminopimeloyl-D-alanyl-D-alanine:undecaprenyl-phosphate phospho-N-acetylmuramoyl-pentapeptide-transferase (rxn03904_c0), EC 2.7.8.13
   Undecaprenylphosphate + UDP-N-acetylmuramoyl-L-alanyl-D-glutamyl-6-carboxy-L-lysyl-D-alanyl- D-alanine ⇌ UMP + Undecaprenyl-diphospho-N-acetylmuramoyl-L-alanyl-D-glutamyl-meso-2-6-diaminopimeloyl-D-alanyl-D-alanine  (cytosol)
   Genes: ROSELON_RS16035

4. UDP-N-acetyl-D-glucosamine:undecaprenyl-diphospho-N-acetylmuramoyl-L-alanyl-gamma-D-glutamyl-meso-2,6-diaminopimeloyl-D-alanyl-D-alanine 4-beta-N-acetylglucosaminlytransferase (rxn03408_c0), EC 2.4.1.227
   UDP-N-acetylglucosamine + Undecaprenyl-diphospho-N-acetylmuramoyl-L-alanyl-D-glutamyl-meso-2-6-diaminopimeloyl-D-alanyl-D-alanine ⇌ UDP + Undecaprenyl-diphospho-N-acetylmuramoyl--N-acetylglucosamine-L-ala-D-glu-meso-2-6-diaminopimeloyl-D-ala-D-ala  (cytosol)
   Genes: ROSELON_RS16015

5. Undecaprenyl-diphospho-N-acetylmuramoyl-(N-acetylglucosamine)- (rxn03409_c0), EC 6.3.1.2
   ATP + NH3 + Undecaprenyl-diphospho-N-acetylmuramoyl--N-acetylglucosamine-L-ala-D-glu-meso-2-6-diaminopimeloyl-D-ala-D-ala → ADP + Phosphate + H+ + Undecaprenyl-diphospho-N-acetylmuramoyl-(N-acetylglucosamine)-L-alanyl-D-glutaminyl-meso-2,6-diaminopimeloyl-D-alanyl-D-alanine  (cytosol)
   Genes: ROSELON_RS16655 and ROSELON_RS16145

6. UDP-N-acetyl-D-glucosamine:N-acetyl-alpha-D-muramyl(oyl-L-Ala-gamma-D-Glu-L-Lys-D-Ala-D-Ala)-diphosphoundecaprenol 4-beta-N-acetylglucosaminlytransferase (rxn03933_c0), EC 2.4.1.227
   UDP-N-acetylglucosamine + MurAc(oyl-L-Ala-D-gamma-Glu-L-Lys-D-Ala-D-Ala)-diphospho- undecaprenol ⇌ UDP + Undecaprenyl-diphospho-N-acetylmuramoyl-(N-acetylglucosamine)-L-alanyl-gamma-D-glutamyl-L-lysyl-D-alanyl-D-alanine  (cytosol)
   Genes: ROSELON_RS16015

7. Undecaprenyl-diphospho-N-acetylmuramoyl-(N-acetylglucosamine)-L-alanyl-gamma-D-glutamyl-L-lysyl-D-alanyl-D-alanine:ammonia ligase (ADP-forming) (rxn03407_c0), EC 6.3.5.-
   ATP + NH3 + Undecaprenyl-diphospho-N-acetylmuramoyl-(N-acetylglucosamine)-L-alanyl-gamma-D-glutamyl-L-lysyl-D-alanyl-D-alanine → ADP + Phosphate + H+ + Undecaprenyl-diphospho-N-acetylmuramoyl-(N-acetylglucosamine)-L-alanyl-D-isoglutaminyl-L-lysyl-D-alanyl-D-alanine  (cytosol)
   Genes: ROSELON_RS16655 and ROSELON_RS16145

Genes: ROSELON_RS16015, ROSELON_RS16035, ROSELON_RS16655, ROSELON_RS16145, ROSELON_RS04800